GCA_000010425.1 (dienerlab/2026_strain_course): tetrahydrofolate biosynthesis II
Organism: an organism or community that the file does not name
4 reactions and 2 genes.

- ATP + L-Glutamate + 10-Formyltetrahydrofolate => Phosphate + H+ + ADP + 10-Formyl-THF-L-glutamate in the cytosol. 10-Formyltetrahydrofolate:L-glutamate ligase (ADP-forming) (EC 6.3.2.12), encoded by AP009256_1_1130.
- ABEE + 6-hydroxymethyl dihydropterin => H2O + Dihydropteroate in the cytosol. 2-amino-4-hydroxy-6-hydroxymethyl-7,8-dihydropteridine:4-aminobenzoate 2-amino-4-hydroxydihydropteridine-6-methenyltransferase (EC 2.5.1.15), encoded by AP009256_1_422.
- ATP + L-Glutamate + Dihydropteroate => Phosphate + H+ + ADP + Dihydrofolate in the cytosol. 7,8-dihydropteroate:L-glutamate ligase (ADP-forming) (EC 6.3.2.12), encoded by AP009256_1_1130.
- ABEE + 2-Amino-4-hydroxy-6-hydroxymethyl-7-8-dihydropteridinediphosphate => PPi + H+ + Dihydropteroate in the cytosol. 2-amino-4-hydroxy-6-hydroxymethyl-7,8-dihydropteridine-diphosphate:4-aminobenzoate 2-amino-4-hydroxydihydropteridine-6-methenyltransferase (EC 2.5.1.15), encoded by AP009256_1_422.

Genes: AP009256_1_1130, AP009256_1_422